AGORA2 Escherichia coli KTE143: Valine, leucine, and isoleucine metabolism
Organism: Escherichia coli KTE143
32 reactions and 37 genes.

- 2 isobutyryl-CoA(4-) + O2 → 2 2-Methylprop-2-enoyl-CoA + 2 Water in the cytosol. acyl-CoA dehydrogenase (Isobutiryl-CoA) (EC 1.3.8.1), encoded by A1YW_RS21455. MetaNetX MNXR428.
- L-leucine ⇌ (3R)-beta-Leucine in the cytosol. (2S)-alpha-Leucine 2,3-aminomutase, encoded by A1YW_RS10775.
- (R)-2,3-Dihydroxy-3-methylbutanoate → 3-methyl-2-oxobutanoate + Water in the cytosol. dihydroxy-acid dehydratase (2,3-dihydroxy-3-methylbutanoate) (EC 4.2.1.9), encoded by 1182723.3.4415.peg. MetaNetX MNXR68691.
- 3-Carboxy-3-hydroxy-4-methylpentanoate + Coenzyme A + proton ⇌ 3-methyl-2-oxobutanoate + Acetyl-CoA + Water in the cytosol. 3-methyl-2-oxobutanoate synthase (EC 2.3.3.13, 4.1.3.12), encoded by 1182723.3.249.peg. MetaNetX MNXR3135.
- 2-Oxoglutarate + L-valine ⇌ 3-methyl-2-oxobutanoate + L-glutamate in the cytosol. Valine Transaminase (EC 2.6.1.42, 2.6.1.6), encoded by 1182723.3.4414_18.peg. KEGG R01214; MetaNetX MNXR96230.
- Pyruvate + L-valine ⇌ 3-methyl-2-oxobutanoate + L-alanine in the cytosol. Valine-pyruvate aminotransferase, reversible (EC 2.6.1.66), encoded by 1182723.3.4187.peg. MetaNetX MNXR5342.
- 2-Oxoglutarate + L-isoleucine ⇌ 3-methyl-2-oxopentanoate + L-glutamate in the cytosol. Isoleucine Transaminase (EC 2.6.1.42), encoded by 1182723.3.4414_18.peg. Rhea 24804; KEGG R02199; MetaNetX MNXR96228.
- 3-methyl-2-oxopentanoate + Coenzyme A + Nicotinamide adenine dinucleotide → 2-methylbutanoyl-CoA(4-) + Carbon dioxide + Nicotinamide adenine dinucleotide - reduced in the cytosol. 2-oxoisovalerate dehydrogenase (acylating; 3-methyl-2-oxopentanoate) (EC 1.2.1.25), no gene assigned. MetaNetX MNXR79602.
- 2 2-methylbutanoyl-CoA(4-) + O2 → 2 2-methylcrotonoyl-CoA(4-) + 2 Water in the cytosol. (S)-2-methylbutanoyl-CoA:oxygen 2,3-oxidoreductase (EC 1.3.8.1), encoded by A1YW_RS21455. MetaNetX MNXR79601.
- 2-Oxoglutarate + L-leucine ⇌ 4-methyl-2-oxopentanoate + L-glutamate in the cytosol. Leucine Transaminase (EC 2.6.1.42, 2.6.1.6, 2.6.1.67), encoded by 1182723.3.4414_18.peg. Rhea 18324; KEGG R01090; MetaNetX MNXR96229.
- 4-methyl-2-oxopentanoate + Coenzyme A + Nicotinamide adenine dinucleotide ⇌ Carbon dioxide + Isovaleryl-CoA + Nicotinamide adenine dinucleotide - reduced in the cytosol. 2-oxoisovalerate dehydrogenase (acylating; 4-methyl-2-oxopentaoate) (EC 1.2.1.25), no gene assigned. MetaNetX MNXR3955.
- 3-hydroxy-2-methylpropanoate + Nicotinamide adenine dinucleotide → 2-methyl-3-oxopropanoate + proton + Nicotinamide adenine dinucleotide - reduced in the cytosol. 3 hydroxyisobutyrate dehydrogenase (EC 1.1.1.31), encoded by A1YW_RS02425 or A1YW_RS10400. MetaNetX MNXR2960.
- D-erythro-3-Methylmalate + Nicotinamide adenine dinucleotide → 2-Oxobutanoate + Carbon dioxide + Nicotinamide adenine dinucleotide - reduced in the cytosol. (2R,3S)-3-methylmalate:NAD+ oxidoreductase, encoded by 1182723.3.248.peg.
- 2-Oxobutanoate + Hydroxy ethyl Thiamin diphosphate ⇌ (S)-2-Aceto-2-hydroxybutanoate + Thiamine diphosphate in the cytosol. (S)-2-Aceto-2-hydroxybutanoate pyruvate-lyase (carboxylating) (EC 2.2.1.6), encoded by 1182723.3.253_6.peg or 1182723.3.254_7.peg or 1182723.3.4264_6.peg or 1182723.3.4265_7.peg or 1182723.3.4412_6.peg or 1182723.3.4413_7.peg. MetaNetX MNXR79679.
- (S)-2-Aceto-2-hydroxybutanoate ⇌ (R)-3-Hydroxy-3-methyl-2-oxopentanoate in the cytosol. (S)-2-Aceto-2-hydroxybutanoate isomerase (EC 1.1.1.86, 5.4.99.3), encoded by (WP_000024951.1 or A1YW_RS02845) or (WP_000024951.1 or A1YW_RS02845). MetaNetX MNXR76597.
- (R)-2,3-Dihydroxy-3-methylpentanoate + Nicotinamide adenine dinucleotide phosphate ⇌ (R)-3-Hydroxy-3-methyl-2-oxopentanoate + proton + Nicotinamide adenine dinucleotide phosphate - reduced in the cytosol. (R)-2,3-Dihydroxy-3-methylpentanoate:NADP+ oxidoreductase (EC 1.1.1.86), encoded by (A1YW_RS02845 or WP_000024951.1) or (A1YW_RS02845 or WP_000024951.1). MetaNetX MNXR83171.
- (S)-2-Aceto-2-hydroxybutanoate + proton + Nicotinamide adenine dinucleotide phosphate - reduced ⇌ (R)-2,3-Dihydroxy-3-methylpentanoate + Nicotinamide adenine dinucleotide phosphate in the cytosol. ketol-acid reductoisomerase (2-Acetolactate) (EC 1.1.1.86), encoded by 1182723.3.4418.peg.
- (R)-2,3-Dihydroxy-3-methylpentanoate → 3-methyl-2-oxopentanoate + Water in the cytosol. Dihydroxy-acid dehydratase (2,3-dihydroxy-3-methylpentanoate) (EC 4.2.1.9), encoded by 1182723.3.4415.peg. MetaNetX MNXR79704.
- proton + Pyruvate + Thiamine diphosphate → Carbon dioxide + Hydroxy ethyl Thiamin diphosphate in the cytosol. pyruvatethiamin diphosphate acetaldehydetransferase (EC 2.2.1.6), encoded by ((WP_001252744.1 or A1YW_RS03595 or A1YW_RS22150 or A1YW_RS02870) and (A1YW_RS03600 or A1YW_RS02875 or A1YW_RS22155)) or (A1YW_RS21965 or WP_000003820.1) or WP_000168455.1. MetaNetX MNXR73600.
- (S)-2-Acetolactate + Thiamine diphosphate ⇌ Hydroxy ethyl Thiamin diphosphate + Pyruvate in the cytosol. 2-Acetolactate pyruvate-lyase (carboxylating) (EC 2.2.1.6), encoded by 1182723.3.253_6.peg or 1182723.3.254_7.peg or 1182723.3.4264_6.peg or 1182723.3.4265_7.peg or 1182723.3.4412_6.peg or 1182723.3.4413_7.peg. MetaNetX MNXR70454.
- proton + 2 Pyruvate → (S)-2-Acetolactate + Carbon dioxide in the cytosol. acetolactate synthase (EC 2.2.1.6), encoded by WP_000168455.1. MetaNetX MNXR68259.
- (S)-2-Acetolactate ⇌ 2-Oxo-3-hydroxyisovalerate in the cytosol. (S)-2-Acetolactate isomerase (EC 5.4.99.3, 1.1.1.86), encoded by 1182723.3.4418.peg. MetaNetX MNXR74397.
- (R)-2,3-Dihydroxy-3-methylbutanoate + Nicotinamide adenine dinucleotide phosphate ⇌ 2-Oxo-3-hydroxyisovalerate + proton + Nicotinamide adenine dinucleotide phosphate - reduced in the cytosol. ketol-acid reductoisomerase (2,3-dihydroxy-3-methylbutanoate) (EC 1.1.1.86), encoded by 1182723.3.4418.peg. MetaNetX MNXR74267.
- (R)-2,3-Dihydroxy-3-methylbutanoate + Nicotinamide adenine dinucleotide phosphate ⇌ (S)-2-Acetolactate + proton + Nicotinamide adenine dinucleotide phosphate - reduced in the cytosol. ketol-acid reductoisomerase (2,3-dihydroxy-3-methylbutanoate) (EC 1.1.1.86), encoded by 1182723.3.4418.peg. MetaNetX MNXR69294.
- S-Acetyldihydrolipoamide + Thiamine diphosphate → Hydroxy ethyl Thiamin diphosphate + lipoamide in the cytosol. Lipoamide synthase (EC 1.2.4.1), encoded by A1YW_RS21965 or WP_000003820.1. MetaNetX MNXR79609.
- 3-Carboxy-2-hydroxy-4-methylpentanoate + Nicotinamide adenine dinucleotide ⇌ 3-Carboxy-4-methyl-2-oxopentanoate + proton + Nicotinamide adenine dinucleotide - reduced in the cytosol. 3-isopropylmalate dehydrogenase (EC 1.1.1.85), encoded by 1182723.3.248.peg. MetaNetX MNXR3132.
- 3-Carboxy-4-methyl-2-oxopentanoate + proton → 4-methyl-2-oxopentanoate + Carbon dioxide in the cytosol. 2-Oxo-4-methyl-3-carboxypentanoate decarboxylation (EC 1.1.1.85), no gene assigned. MetaNetX MNXR3962.
- 3-Carboxy-2-hydroxy-4-methylpentanoate ⇌ 2-Isopropylmaleate + Water in the cytosol. 3-isopropylmalate dehydratase (EC 4.2.1.33), encoded by 1182723.3.246_16.peg or 1182723.3.247_15.peg. MetaNetX MNXR3134.
- 2-Isopropylmaleate + Water ⇌ 3-Carboxy-3-hydroxy-4-methylpentanoate in the cytosol. 2-isopropylmalate hydratase (EC 4.2.1.33), encoded by 1182723.3.246_16.peg or 1182723.3.247_15.peg. MetaNetX MNXR3133.
- 2-methylacetoacetyl-CoA(4-) + Coenzyme A → Acetyl-CoA + Propanoyl-CoA in the cytosol. 2-Methylacetyl-CoA thiolase (EC 2.3.1.16), encoded by A1YW_RS10395 or A1YW_RS11000 or A1YW_RS02430 or WP_000438700.1 or WP_000531914.1. MetaNetX MNXR342.
- proton + (S)-methylmalonyl-CoA(5-) → Carbon dioxide + Propanoyl-CoA in the cytosol. Methylmalonyl Coenzyme A Decarboxylase (EC 4.1.1.9), encoded by A1YW_RS07740 or WP_000122080.1. MetaNetX MNXR74464.
- L-erythro-3-Methylmalyl-CoA ⇌ Water + proton + Mesaconyl-CoA in the cytosol. (2R,3S)-2-methylmalyl-CoA hydro-lyase (2-methylfumaryl-CoA-forming), encoded by A1YW_RS10400 or A1YW_RS02425.

Genes: A1YW_RS02845, WP_000024951.1, 1182723.3.249.peg, 1182723.3.253_6.peg, 1182723.3.254_7.peg, 1182723.3.4264_6.peg, 1182723.3.4265_7.peg, 1182723.3.4412_6.peg, 1182723.3.4413_7.peg, WP_000168455.1, WP_001252744.1, A1YW_RS03595, A1YW_RS22150, A1YW_RS02870, A1YW_RS03600, A1YW_RS02875, A1YW_RS22155, A1YW_RS21965, WP_000003820.1, A1YW_RS21455, 1182723.3.4418.peg, A1YW_RS10775, 1182723.3.4415.peg, A1YW_RS02425, A1YW_RS10400, 1182723.3.4414_18.peg, 1182723.3.248.peg, 1182723.3.246_16.peg, 1182723.3.247_15.peg, A1YW_RS10395, A1YW_RS11000, A1YW_RS02430, WP_000438700.1, WP_000531914.1, A1YW_RS07740, WP_000122080.1, 1182723.3.4187.peg